# De Novo Triacylglycerol Biosynthesis TG(22:0/18:1(9Z)/18:2(9Z,12Z)) (SMP0019708, PW020583)

Organism: Homo sapiens
Category: Metabolic

## Steps
1. NADH + Dihydroxyacetone phosphate + Hydrogen Ion => NAD + Glycerol 3-phosphate; catalysed by Glycerol-3-phosphate dehydrogenase [NAD(+)], cytoplasmic (GPD1)
2. Docosanoyl-CoA + Glycerol 3-phosphate => Coenzyme A + LPA(22:0/0:0); catalysed by Glycerol-3-phosphate acyltransferase 1, mitochondrial (GPAM)
3. Oleoyl-CoA + LPA(22:0/0:0) => Coenzyme A + PA(22:0/18:1(9Z)); catalysed by 1-acyl-sn-glycerol-3-phosphate acyltransferase alpha (AGPAT1)
4. Water + PA(22:0/18:1(9Z)) => Phosphate + DG(22:0/18:1(9Z)/0:0); catalysed by Phosphatidate phosphatase LPIN1 (LPIN1)
5. Linoleoyl-CoA + DG(22:0/18:1(9Z)/0:0) => Coenzyme A + TG(22:0/18:1(9Z)/18:2(9Z,12Z)); catalysed by Diacylglycerol O-acyltransferase 1 (DGAT1)

## Linked pathways
Glycolysis via Dihydroxyacetone phosphate

## Proteins
Glycerol-3-phosphate acyltransferase 1, mitochondrial (GPAM, Q9HCL2); Glycerol-3-phosphate dehydrogenase [NAD(+)], cytoplasmic (GPD1, P21695); 1-acyl-sn-glycerol-3-phosphate acyltransferase alpha (AGPAT1, Q99943); Diacylglycerol O-acyltransferase 1 (DGAT1, O75907); Phosphatidate phosphatase LPIN1 (LPIN1, Q14693)

## Metabolites
Coenzyme A; DG(22:0/18:1(9Z)/0:0); Dihydroxyacetone phosphate; Docosanoyl-CoA; Glycerol 3-phosphate; Hydrogen Ion; LPA(22:0/0:0); Linoleoyl-CoA; NAD; NADH; Oleoyl-CoA; PA(22:0/18:1(9Z)); Phosphate; TG(22:0/18:1(9Z)/18:2(9Z,12Z)); Water

## Description
A triglyceride (TG, triacylglycerol, TAG, or triacylglyceride) is an ester derived from glycerol and three fatty acids. Triglycerides are the main constituents of body fat in humans and other animals, as well as vegetable fat. They are also present in the blood to enable the bidirectional transference of adipose fat and blood glucose from the liver, and are a major component of human skin oils. (Wikipedia) De novo biosynthesis of triglycerides is also known as the phosphatidic acid pathway, and it is mainly associated with the liver and adipose tissue. All membrane-localized enzymes are coloured dark green in the image. First, dihydroxyacetone phosphate (or glycerone phosphate) from glycolysis is used by the cytosolic enzyme glycerol-3-phosphate dehydrogenase [NAD(+)] to synthesize sn-glycerol 3-phosphate. Second, the mitochondrial outer membrane enzyme glycerol-3-phosphate acyltransferase esterifies an acyl-group to the sn-1 position of sn-glycerol 3-phosphate to form 1-acyl-sn-glycerol 3-phosphate (lysophosphatidic acid or LPA). The next three steps are localized to the endoplasmic reticulum membrane. The enzyme 1-acyl-sn-glycerol-3-phosphate acyltransferase converts LPA into phosphatidic acid (1,2-diacyl-sn-glycerol 3-phosphate) by esterifying an acyl-group to the sn-2 position of the glycerol backbone. Next, magnesium-dependent phosphatidate phosphatase catalyzes the conversion of phosphatidic acid into diacylglycerol. Last, the enzyme diacylglycerol O-acyltransferase synthesizes triacylglycerol from diacylglycerol and a fatty acyl-CoA.

## References
PMID 18238778, PMID 21873652, PMID 16214399, PMID 8944226, PMID 24549054, PMID 7772607, PMID 14702039, PMID 17974005